Sesquiterpenoid and triterpenoid biosynthesis in Paenibacillus mucilaginosus (strain KNP414)
Subsystem of Path2Models BMID000000141518, a genome-scale metabolic model of Paenibacillus mucilaginosus (strain KNP414). It holds 2 reactions and 2 genes.
The model assigns no subsystems; reactions are grouped by the KEGG pathway of their KEGG reaction, so a group may be only a fragment of its pathway. Arrows are two-way because the pipeline did not curate directions.

1. farnesyl-diphosphate:farnesyl-diphosphate farnesyltransferase, EC 2.5.1.-, 2.5.1.103, 2.5.1.21, 2.5.1.96
   2 Farnesyl diphosphate <-> diphosphate(3-) + presqualene diphosphate  (intracellular)
   Genes: KNP414_05298 or MetaCyc_GJD1_5298_MONOMER
   KEGG R00702

2. presqualene-diphosphate diphosphate-lyase (reducing, squalene-forming), EC 1.3.1.-, 1.3.1.96, 2.5.1.21
   H(+) + presqualene diphosphate + NADPH <-> diphosphate(3-) + squalene + NADP(+)  (intracellular)
   Genes: KNP414_05298 or MetaCyc_GJD1_5298_MONOMER
   KEGG R02872